Vitamin B12 metabolism in Streptococcus uberis 0140J
Subsystem of AGORA 1.03 Streptococcus uberis 0140J, a genome-scale metabolic model of Streptococcus uberis 0140J. It holds 12 reactions and 1 gene.

reaction | equation | compartment | EC | gene rule | PMID
Cobinamide adenyltransferase | ATP + Cobinamide + proton ⇌ Adenosyl cobinamide + triphosphate(5-) | cytosol | 2.5.1.17 | unknown gene | -
Adenosyl cobinamide kinase | Adenosyl cobinamide + ATP → Adenosyl cobinamide phosphate + ADP + proton | cytosol | 2.7.1.156 | unknown gene | -
Adenosyl cobinamide phosphate guanyltransferase | Adenosyl cobinamide phosphate + GTP + proton → Adenosine-GDP-cobinamide + Diphosphate | cytosol | 2.7.7.62 | unknown gene | -
Adenosylcobalamin 5-phosphate synthase | Adenosine-GDP-cobinamide + N1-(alpha-D-ribosyl)-5,6-dimethylbenzimidazole → Adenosylcobalamin + GMP + proton | cytosol | 2.7.8.26 | unknown gene | -
precorrin-8X methylmutase | cobalt-precorrin 8 ⇌ Cobyrinate | cytosol | 5.4.99.60 | g.405.peg.1639 | -
Oxygen Independent coproporphyrinogen-III oxidase | 2 S-Adenosyl-L-methionine + Coproporphyrinogen III → 2 carbon dioxide + 2 5-Deoxyadenosine + 2 L-methionine + Protoporphyrinogen IX | cytosol | 1.3.98.3, 1.3.99.22 | - | -
protoporphyrinogen oxidase (anaerobic) | 3 Fumarate + Protoporphyrinogen IX → Protoporphyrin + 3 Succinate | cytosol | 1.3.3.4 | - | -
precorrin-8X methylmutase | proton + Precorrin 8 → Hydrogenobyrinate | cytosol | 5.4.99.61 | g.405.peg.1639 | -
alpha-ribazole 5-phosphate phosphatase | N1-(5-Phospho-alpha-D-ribosyl)-5,6-dimethylbenzimidazole + Water → hydrogenphosphate + N1-(alpha-D-ribosyl)-5,6-dimethylbenzimidazole | cytosol | 3.1.3.73 | unknown gene | -
uroporphyrinogen methyltransferase | 2 S-Adenosyl-L-methionine + Uroporphyrinogen III → 2 S-Adenosyl-L-homocysteine + dihydrosirohydrochlorin + proton | cytosol | 2.1.1.107 | - | -
sirohydrochlorin dehydrogenase (NAD) | dihydrosirohydrochlorin + Nicotinamide adenine dinucleotide → proton + Nicotinamide adenine dinucleotide - reduced + sirohydrochlorin | cytosol | 1.3.1.76 | - | -
sirohydrochlorin ferrochelatase | Fe2+ + sirohydrochlorin → 3 proton + Siroheme | cytosol | 4.99.1.4 | - | -